One subsystem of AGORA2 Klebsiella pneumoniae UHKPC32, a genome-scale metabolic model of Klebsiella pneumoniae UHKPC32, version 2.01: 253 reactions and 115 genes.
Reactions are grouped by the subsystem they have in other AGORA2 strains.

- ATP + H2O -> ADP + H+ + phosphate in the cytoplasm. Demand for ATP, Cytosolic, no gene assigned. MetaNetX MNXR892.
- -> DNA replication in the cytoplasm. DNA replication, encoded by HK48_RS04130 and HK48_RS10755 and (HK48_RS12655 or HK48_RS24465 or HK48_RS11600 or WP_020314935.1 or WP_004152644.1) and HK48_RS18375 and (HK48_RS24795 or WP_002901763.1) and unknown gene and HK48_RS06660 and unknown gene and (WP_002917631.1 or HK48_RS18170) and HK48_RS00335 and HK48_RS17240 and unknown gene and HK48_RS03175 and (HK48_RS10740 or WP_004173845.1) and unknown gene and HK48_RS10750 and HK48_RS03805 and HK48_RS19935 and unknown genes and HK48_RS18340 and (HK48_RS00935 or WP_020314742.1) and unknown gene.
- -> Protein biosynthesis in the cytoplasm. Protein biosynthesis, encoded by HK48_RS02310 and HK48_RS14400 and HK48_RS14795 and HK48_RS13710 and HK48_RS19890 and HK48_RS13110 and HK48_RS02315 and HK48_RS18955 and HK48_RS23415 and HK48_RS13045 and HK48_RS25780 and HK48_RS13100 and unknown gene and HK48_RS01710 and HK48_RS08180 and (HK48_RS0128625 or HK48_RS04040) and HK48_RS13105 and HK48_RS15075 and HK48_RS13010 and HK48_RS13130 and HK48_RS22865 and HK48_RS10760 and HK48_RS03195 and HK48_RS13125 and HK48_RS04295 and HK48_RS18785 and HK48_RS14800 and HK48_RS06160 and HK48_RS23430 and HK48_RS14390 and HK48_RS13075 and HK48_RS13070 and unknown gene and HK48_RS22230 and HK48_RS13055 and HK48_RS15080 and HK48_RS08565 and HK48_RS06670 and HK48_RS13020 and HK48_RS06155 and unknown gene and HK48_RS13085 and HK48_RS13040 and HK48_RS13060 and HK48_RS18780 and HK48_RS20465 and HK48_RS13030 and HK48_RS13120 and HK48_RS18175 and HK48_RS25790 and HK48_RS19070 and HK48_RS21675 and HK48_RS06150 and HK48_RS01325 and (HK48_RS02455 or HK48_RS25110) and HK48_RS14395 and HK48_RS13015 and HK48_RS21635 and HK48_RS13050 and HK48_RS13645 and HK48_RS03100 and HK48_RS14405 and HK48_RS13140 and HK48_RS13090 and HK48_RS13095 and HK48_RS18960 and (HK48_RS04400 or HK48_RS15760) and HK48_RS13065 and (HK48_RS29400 or HK48_RS04045) and HK48_RS13025 and unknown gene and HK48_RS13035 and HK48_RS13080 and HK48_RS22880 and HK48_RS14410 and HK48_RS22875 and (WP_002919147.1 or HK48_RS13170).
- -> RNA transcription in the cytoplasm. RNA transcription, encoded by (HK48_RS18165 or WP_004174339.1) and HK48_RS18250 and HK48_RS13135 and HK48_RS22000 and HK48_RS06145 and unknown genes and (HK48_RS29510 or WP_004151535.1) and HK48_RS06140 and unknown gene and HK48_RS20645 and (WP_002918252.1 or HK48_RS19050) and HK48_RS23425.
Boundary reactions, cytoplasm, leaves the system: 2-(Hydroxymethyl)phenol; 4-Hydroxy-benzyl alcohol; 5-deoxyribose; 5-Methylthio-D-ribose; S-Adenosyl-4-methylthio-2-oxobutanoate; Hydroquinone; Sodium; Biotin; 5-Deoxyadenosine; KDO(2)-lipid IV(A) with laurate; [ThiS protein].
Boundary reactions, cytoplasm, both ways: 4,5-dihydroxy-2,3-pentanedione; Produced biomass; 5,6-Dimethylbenzimidazole; Sulfur; Thiocarboxy-[ThiS protein].
Boundary reactions, extracellular, both ways: (S)-propane-1,2-diol; Propane-1,3-diol; 1,5-Diaminopentane; 2-Demethylmenaquinone 8; 2-Hydroxyphenylacetate; (3,4-dihydroxyphenyl)acetate; L-dopa; 3-Hydroxyphenylacetate; 4-Aminobutanoate; (4-hydroxyphenyl)acetaldehyde; 5-Aminosalicylic Acid (Mesalamine); 5-Fluorouracil; 7-Aminoclonazepam; chenodeoxycholate; L-cysteate(1-); L-arabinitol; Acetate; N-Acetyl-5-Aminosalicylic Acid; Acetaldehyde; N-acetyl-D-glucosamine; N-Acetylisoniazid; (R)-Acetoin; Adenosine; Adenosylcobalamin; 2-Oxoglutarate; D-alanine; L-alanine; L-alanyl-L-aspartate; L-alanyl-L-glutamine; L-alanyl-L-glutamate; L-alanylglycine; L-alanyl-L-histidine; L-alanyl-L-leucine; L-alanyl-L-threonine; Allantoin; 7-Amino Nitrozepam; L-arabinose; Arabinotriose; Arbutin; L-arginine; arsenite; arsenate; L-aspartate; (R)-3-hydroxybutyrate; R R 2 3 Butanediol; butanesulfonate; benzoate; Benzamide; calcium(2+); Cob(I)alamin; Cob(II)alamin; Cadmium; cellobiose; L-cysteinylglycine; Chloramphenicol; Choline; Cholate; Citrate; Chloride; Carbon dioxide; Co2+; cytosine; Cu2+; Cytidine; Clonazepam; 2-deoxyadenosine; deoxycholic acid; Deoxycytidine; Gemcitabine; 2,2-Difluorodeoxyuridine; glycochenodeoxycholate; Deoxyguanosine; 2,3-dihydroxicinnamic acid; 3-(2,3-Dihydroxyphenyl)propanoate; Diacetyl; Deoxyinosine; Dimethyl sulfide; Dimethyl sulfoxide; Dopamine; 2-deoxy-D-ribose; Deoxyuridine; Ethanolamine; ethanesulfonate; Ethanol; formaldehyde; 5-Fluorocytosine; Fe2+; Fe3+; Ferrichrome; Formate; D-Fructose; L-Fucose 1-phosphate; L-fucose; Fumarate; D-Glucose 6-phosphate; D-Galactose; D-Galactarate; D-Galactonate; galactitol; D-Galacturonate; D-Glucosamine; glycocholate; D-glucose; D-gluconate; D-glucarate(2-); D-glucuronate; L-glutamine; L-glutamate; Glycine; Glycyl-L-asparagine; Glycyl-L-aspartate; glycine betaine; Glycerol; Glycerol 3-phosphate; Gly-Cys; Glycyl-L-glutamine; Glycyl-L-glutamate; Glycylleucine; Glycyl-L-methionine; Glycylphenylalanine; Glycylproline; Glycyl-L-tyrosine; Guanosine; proton; Hydrogen; Water; Hexadecanoate (n-C16:0); hexanesulfonate; Hg2+; L-histidine; Hypoxanthine; L-isoleucine; myo-inositol; Inosine; Isethionic acid; Isoniazid; potassium; Kestose (2 fru, 1 glc inulin-type fructo-oligosaccharide); Kestopentaose (4 fru, 1 glc inulin-type fructo-oligosaccharide); Kestotetraose (3 fru, 1 glc inulin-type fructo-oligosaccharide); D-lactate; L-lactate; Lactulose; Lactose; L-leucine; L-lysine; L-malate; Maltose; Maltohexaose; maltotriose.
Boundary reactions, extracellular, both ways: D-Mannose; D-Mannose 6-phosphate; mannotriose (beta-1,4); Melibiose; methanol; D-Methionine; L-methionine; L-methionyl-L-alanine; L-methionine-R-sulfoxide; L-Methionine Sulfoxide; magnesium; methylammonium; Mn2+; D-Mannitol; 3-(n-Morpholino)Propanesulfonic Acid; Menaquinone 8; methanesulfonate; Sodium; Nicotinate; Nicotinamide; Nitrosochloramphenicol; Ammonium; nickel; NMN; Nitrite; Nitrate; Nitrazepam, Benzalin, Neozepam; O2; octadecanoate (n-C18:0); Ornithine; oxalate(2-); Lead; p-Cresol; L-phenylalanine; Protoheme; hydrogenphosphate; Pimelate; (R)-Pantothenate; Diphosphate; Phenylpropanoate; L-proline; Putrescine; R406; R788 (Fostamatinib); Raffinose; D-ribose; Riboflavin; L-Rhamnose; Salicin; D-glucitol; D-serine; L-serine; Siroheme; sulfate; Spermidine; L-Sorbose; Stachyose; Succinate; Sucrose; sulfoacetate; Taurine; taurocholate; taurochenodeoxycholate; Taurodeoxycholic acid; Thiamin; L-threonine; Thymidine; trimethylamine; Trimethylamine N-oxide; Trehalose; L-tryptophan; thiosulfate(2-); tetradecanoate (n-C14:0); Tyramine; L-tyrosine; uracil; Urea; Uridine; L-valine; Xanthine; aldehydo-D-xylose; Xylooligosaccharide, xylotetraose; Zinc.

Subsystem: Exchange/demand reaction